Organism: Homo sapiens
Category: Metabolic

Summary
A triglyceride (TG, triacylglycerol, TAG, or triacylglyceride) is an ester derived from glycerol and three fatty acids. Triglycerides are the main constituents of body fat in humans and other animals, as well as vegetable fat. They are also present in the blood to enable the bidirectional transference of adipose fat and blood glucose from the liver, and are a major component of human skin oils. (Wikipedia) De novo biosynthesis of triglycerides is also known as the phosphatidic acid pathway, and it is mainly associated with the liver and adipose tissue. All membrane-localized enzymes are coloured dark green in the image. First, dihydroxyacetone phosphate (or glycerone phosphate) from glycolysis is used by the cytosolic enzyme glycerol-3-phosphate dehydrogenase [NAD(+)] to synthesize sn-glycerol 3-phosphate. Second, the mitochondrial outer membrane enzyme glycerol-3-phosphate acyltransferase esterifies an acyl-group to the sn-1 position of sn-glycerol 3-phosphate to form 1-acyl-sn-glycerol 3-phosphate (lysophosphatidic acid or LPA). The next three steps are localized to the endoplasmic reticulum membrane. The enzyme 1-acyl-sn-glycerol-3-phosphate acyltransferase converts LPA into phosphatidic acid (1,2-diacyl-sn-glycerol 3-phosphate) by esterifying an acyl-group to the sn-2 position of the glycerol backbone. Next, magnesium-dependent phosphatidate phosphatase catalyzes the conversion of phosphatidic acid into diacylglycerol. Last, the enzyme diacylglycerol O-acyltransferase synthesizes triacylglycerol from diacylglycerol and a fatty acyl-CoA.

Proteins
Glycerol-3-phosphate acyltransferase 1, mitochondrial (GPAM, Q9HCL2); Glycerol-3-phosphate dehydrogenase [NAD(+)], cytoplasmic (GPD1, P21695); 1-acyl-sn-glycerol-3-phosphate acyltransferase alpha (AGPAT1, Q99943); Diacylglycerol O-acyltransferase 1 (DGAT1, O75907); Phosphatidate phosphatase LPIN1 (LPIN1, Q14693)

Metabolites
Adrenoyl-CoA; Coenzyme A; DG(22:2(13Z,16Z)/22:4(7Z,10Z,13Z,16Z)/0:0); Dihydroxyacetone phosphate; Docosadienoyl-CoA; Glycerol 3-phosphate; Hydrogen Ion; LPA(22:2(13Z,16Z)/0:0); NAD; NADH; Osbondoyl-CoA; PA(22:2(13Z,16Z)/22:4(7Z,10Z,13Z,16Z)); Phosphate; TG(22:2(13Z,16Z)/22:4(7Z,10Z,13Z,16Z)/22:5(4Z,7Z,10Z,13Z,16Z)); Water

Reactions
1. NADH + Dihydroxyacetone phosphate + Hydrogen Ion => NAD + Glycerol 3-phosphate; enzyme: Glycerol-3-phosphate dehydrogenase [NAD(+)], cytoplasmic (GPD1)
2. Docosadienoyl-CoA + Glycerol 3-phosphate => Coenzyme A + LPA(22:2(13Z,16Z)/0:0); enzyme: Glycerol-3-phosphate acyltransferase 1, mitochondrial (GPAM)
3. LPA(22:2(13Z,16Z)/0:0) + Adrenoyl-CoA => Coenzyme A + PA(22:2(13Z,16Z)/22:4(7Z,10Z,13Z,16Z)); enzyme: 1-acyl-sn-glycerol-3-phosphate acyltransferase alpha (AGPAT1)
4. Water + PA(22:2(13Z,16Z)/22:4(7Z,10Z,13Z,16Z)) => DG(22:2(13Z,16Z)/22:4(7Z,10Z,13Z,16Z)/0:0) + Phosphate; enzyme: Phosphatidate phosphatase LPIN1 (LPIN1)
5. DG(22:2(13Z,16Z)/22:4(7Z,10Z,13Z,16Z)/0:0) + Osbondoyl-CoA => Coenzyme A + TG(22:2(13Z,16Z)/22:4(7Z,10Z,13Z,16Z)/22:5(4Z,7Z,10Z,13Z,16Z)); enzyme: Diacylglycerol O-acyltransferase 1 (DGAT1)

Linked pathways
Glycolysis via Dihydroxyacetone phosphate

References
PMID 18238778, PMID 21873652, PMID 16214399, PMID 8944226, PMID 24549054, PMID 7772607, PMID 14702039, PMID 17974005

Pathway: De Novo Triacylglycerol Biosynthesis TG(22:2(13Z,16Z)/22:4(7Z,10Z,13Z,16Z)/22:5(4Z,7Z,10Z,13Z,16Z)) (SMP0025149, PW026024)